A KEGG organism pathway
Organism: Staphylococcus aureus subsp. aureus 11819-97 (CA-MRSA) (Prokaryotes > Bacteria > Bacilli > Staphylococcus)
Projected from a reference pathway through KEGG orthologs, so not all of it need apply to this organism.

[Reaction sequence 1]
Step 1: Acetyl-CoA + Oxaloacetate <=> Citrate. Citrate + CoA <=> Acetyl-CoA + H2O + Oxaloacetate (R00351, EC 2.3.3.1, 2.3.3.5). Catalysed by citrate synthase: citZ (MS7_1702).
Step 2: Citrate <=> Isocitrate. Citrate <=> cis-Aconitate + H2O (R01325, EC 4.2.1.3). Catalysed by aconitate hydratase: acnA (MS7_1308). Then: Isocitrate <=> cis-Aconitate + H2O (R01900, EC 4.2.1.3). Catalysed by aconitate hydratase: acnA. Alternatively: Citrate <=> Isocitrate (R01324, EC 4.2.1.3). Catalysed by aconitate hydratase: acnA.
Step 3: Isocitrate => 2-Oxoglutarate. Isocitrate + NADP+ <=> Oxalosuccinate + NADPH + H+ (R01899, EC 1.1.1.42). Catalysed by isocitrate dehydrogenase: icd (MS7_1701). Then: Oxalosuccinate <=> 2-Oxoglutarate + CO2 (R00268, EC 1.1.1.42). Catalysed by isocitrate dehydrogenase: icd. Alternatively: Isocitrate + NADP+ <=> 2-Oxoglutarate + CO2 + NADPH + H+ (R00267, EC 1.1.1.42). Catalysed by isocitrate dehydrogenase: icd.
Step 4: 2-Oxoglutarate + Enzyme N6-(lipoyl)lysine => [Dihydrolipoyllysine-residue succinyltransferase] S-succinyldihydrolipoyllysine. 2-Oxoglutarate + Thiamin diphosphate <=> 3-Carboxy-1-hydroxypropyl-ThPP + CO2 (R00621, EC 1.2.4.2). Catalysed by 2-oxoglutarate dehydrogenase E1 component: sucA (MS7_1369). Then: 3-Carboxy-1-hydroxypropyl-ThPP + Enzyme N6-(lipoyl)lysine <=> [Dihydrolipoyllysine-residue succinyltransferase] S-succinyldihydrolipoyllysine + Thiamin diphosphate (R03316, EC 1.2.4.2). Catalysed by 2-oxoglutarate dehydrogenase E1 component: sucA. Alternatively: 2-Oxoglutarate + Enzyme N6-(lipoyl)lysine <=> [Dihydrolipoyllysine-residue succinyltransferase] S-succinyldihydrolipoyllysine + CO2 (R01700, EC 1.2.4.2). Catalysed by 2-oxoglutarate dehydrogenase E1 component: sucA.
Step 5: [Dihydrolipoyllysine-residue succinyltransferase] S-succinyldihydrolipoyllysine <=> Succinyl-CoA + Enzyme N6-(dihydrolipoyl)lysine. Succinyl-CoA + Enzyme N6-(dihydrolipoyl)lysine <=> CoA + [Dihydrolipoyllysine-residue succinyltransferase] S-succinyldihydrolipoyllysine (R02570, EC 2.3.1.61). Catalysed by 2-oxoglutarate dehydrogenase E2 component (dihydrolipoamide succinyltransferase): sucB (MS7_1368).
Step 6: Enzyme N6-(dihydrolipoyl)lysine <=> Enzyme N6-(lipoyl)lysine. Enzyme N6-(dihydrolipoyl)lysine + NAD+ <=> Enzyme N6-(lipoyl)lysine + NADH + H+ (R07618, EC 1.8.1.4). Catalysed by dihydrolipoyl dehydrogenase: MS7_1053, MS7_1536.
Alternative to steps 4-5: 2-Oxoglutarate <=> Succinyl-CoA. 2 Reduced ferredoxin + Succinyl-CoA + CO2 + 2 H+ <=> 2 Oxidized ferredoxin + 2-Oxoglutarate + CoA (R01197, EC 1.2.7.11, 1.2.7.3). Catalysed by 2-oxoglutarate/2-oxoacid ferredoxin oxidoreductase subunit alpha: MS7_1247; 2-oxoglutarate/2-oxoacid ferredoxin oxidoreductase subunit beta: MS7_1248.
Step 7: Succinyl-CoA <=> Succinate. ATP + Succinate + CoA <=> ADP + Orthophosphate + Succinyl-CoA (R00405, EC 6.2.1.5). Catalysed by succinyl-CoA synthetase alpha subunit: sucD (MS7_1204); succinyl-CoA synthetase beta subunit: sucC (MS7_1203).
Step 8: Succinate <=> Fumarate. Quinone + Succinate <=> Hydroquinone + Fumarate (R02164, EC 1.3.5.1). Catalysed by succinate dehydrogenase flavoprotein subunit: sdhA (MS7_1105); succinate dehydrogenase iron-sulfur subunit: MS7_1106; succinate dehydrogenase cytochrome b subunit: sdhC (MS7_1104).
Step 9: Fumarate <=> (S)-Malate. (S)-Malate <=> Fumarate + H2O (R01082, EC 4.2.1.2). Catalysed by fumarate hydratase, class II: fumC (MS7_1856).
Step 10: (S)-Malate => Oxaloacetate. (S)-Malate + Quinone <=> Oxaloacetate + Hydroquinone (R00361, EC 1.1.5.4). Catalysed by malate dehydrogenase (quinone): MS7_2383, MS7_2612.

[Reaction sequence 2]
Step 1: Pyruvate + Thiamin diphosphate => 2-(alpha-Hydroxyethyl)thiamine diphosphate. Pyruvate + Thiamin diphosphate <=> 2-(alpha-Hydroxyethyl)thiamine diphosphate + CO2 (R00014, EC 1.2.4.1). Catalysed by pyruvate dehydrogenase E1 component subunit alpha: pdhA (MS7_1050); pyruvate dehydrogenase E1 component subunit beta: pdhB (MS7_1051).
Step 2: 2-(alpha-Hydroxyethyl)thiamine diphosphate + Enzyme N6-(lipoyl)lysine <=> [Dihydrolipoyllysine-residue acetyltransferase] S-acetyldihydrolipoyllysine + Thiamin diphosphate (R03270, EC 1.2.4.1). Catalysed by pyruvate dehydrogenase E1 component subunit alpha: pdhA; pyruvate dehydrogenase E1 component subunit beta: pdhB.
Step 3: [Dihydrolipoyllysine-residue acetyltransferase] S-acetyldihydrolipoyllysine <=> Acetyl-CoA + Enzyme N6-(dihydrolipoyl)lysine. Acetyl-CoA + Enzyme N6-(dihydrolipoyl)lysine <=> CoA + [Dihydrolipoyllysine-residue acetyltransferase] S-acetyldihydrolipoyllysine (R02569, EC 2.3.1.12). Catalysed by pyruvate dehydrogenase E2 component (dihydrolipoyllysine-residue acetyltransferase): pdhC (MS7_1052).
Alternative to steps 1-3: Pyruvate => Acetyl-CoA. Pyruvate + CoA + NAD+ <=> Acetyl-CoA + CO2 + NADH + H+ (R00209, EC 1.2.1.104). Catalysed by pyruvate dehydrogenase E1 component subunit alpha: pdhA; pyruvate dehydrogenase E1 component subunit beta: pdhB; dihydrolipoyl dehydrogenase: MS7_1053, MS7_1536; pyruvate dehydrogenase E2 component (dihydrolipoyllysine-residue acetyltransferase): pdhC. Alternatively: 2 Reduced ferredoxin + Acetyl-CoA + CO2 + 2 H+ <=> 2 Oxidized ferredoxin + Pyruvate + CoA (R01196, EC 1.2.7.11). Catalysed by 2-oxoglutarate/2-oxoacid ferredoxin oxidoreductase subunit alpha: MS7_1247; 2-oxoglutarate/2-oxoacid ferredoxin oxidoreductase subunit beta: MS7_1248.
Step 4: Enzyme N6-(dihydrolipoyl)lysine <=> Enzyme N6-(lipoyl)lysine. Reaction R07618 (MS7_1053, MS7_1536), as in step 6 of reaction sequence 1.

[Further reactions]
Oxaloacetate => Phosphoenolpyruvate. ATP + Oxaloacetate <=> ADP + Phosphoenolpyruvate + CO2 (R00341, EC 4.1.1.49). Catalysed by phosphoenolpyruvate carboxykinase (ATP): pckA (MS7_1790).
Pyruvate => Oxaloacetate. ATP + Pyruvate + HCO3- <=> ADP + Orthophosphate + Oxaloacetate (R00344, EC 6.4.1.1). Catalysed by pyruvate carboxylase: pyc (MS7_1071).

[Compounds on the reference map, across all species]
Pyruvate; Acetyl-CoA; 2-Oxoglutarate; Oxaloacetate; Succinate; Thiamin diphosphate; Phosphoenolpyruvate; Succinyl-CoA; Fumarate; (S)-Malate; Citrate; Isocitrate; cis-Aconitate; 2-(alpha-Hydroxyethyl)thiamine diphosphate; Oxalosuccinate; 3-Carboxy-1-hydroxypropyl-ThPP; Enzyme N6-(lipoyl)lysine; Enzyme N6-(dihydrolipoyl)lysine; [Dihydrolipoyllysine-residue succinyltransferase] S-succinyldihydrolipoyllysine; [Dihydrolipoyllysine-residue acetyltransferase] S-acetyldihydrolipoyllysine

The pathway described above: Citrate cycle (TCA cycle) - Staphylococcus aureus subsp. aureus 11819-97 (CA-MRSA)
KEGG pathway suz00020
Class: Metabolism > Carbohydrate metabolism

The citrate cycle (TCA cycle, Krebs cycle) is an important aerobic pathway for the final steps of the oxidation of carbohydrates and fatty acids. The cycle starts with acetyl-CoA, the activated form of acetate, derived from glycolysis and pyruvate oxidation for carbohydrates and from beta oxidation of fatty acids. The two-carbon acetyl group in acetyl-CoA is transferred to the four-carbon compound of oxaloacetate to form the six-carbon compound of citrate. In a series of reactions two carbons in citrate are oxidized to CO2 and the reaction pathway supplies NADH for use in the oxidative phosphorylation and other metabolic processes. The pathway also supplies important precursor metabolites including 2-oxoglutarate. At the end of the cycle the remaining four-carbon part is transformed back to oxaloacetate. According to the genome sequence data, many organisms seem to lack genes for the full cycle, but contain genes for specific segments.

[Modules complete in this genome]
Citrate cycle, first carbon oxidation, oxaloacetate => 2-oxoglutarate (M00010)
Citrate cycle, second carbon oxidation, 2-oxoglutarate => oxaloacetate (M00011)
Gluconeogenesis, oxaloacetate => fructose-6P (M00003)
Citrate cycle (TCA cycle, Krebs cycle) (M00009)
Pyruvate oxidation, pyruvate => acetyl-CoA (M00307)

[Related pathways]
Glycolysis / Gluconeogenesis; Ascorbate and aldarate metabolism; Fatty acid biosynthesis; Fatty acid degradation; Oxidative phosphorylation; Arginine biosynthesis; Alanine, aspartate and glutamate metabolism; Valine, leucine and isoleucine degradation; Tyrosine metabolism; D-Amino acid metabolism; Glyoxylate and dicarboxylate metabolism
